One subsystem of SRR22360822_bin.23 (ParkinsonLab/Chicken_microbiome), a genome-scale metabolic model of an organism or community that the file does not name: 3 reactions and 1 gene.

- 2 S-Adenosyl-L-methionine + UroporphyrinogenIII ⇌ H+ + 2 S-Adenosyl-homocysteine + Precorrin 2 in the cytosol. S-Adenosyl-L-methionine:uroporphyrin-III C-methyltransferase (EC 2.1.1.107), encoded by k141_128938_9293_7926. KEGG R03194; MetaNetX MNXR105137.
- S-Adenosyl-L-methionine + UroporphyrinogenIII ⇌ H+ + S-Adenosyl-homocysteine + Precorrin 1 in the cytosol. S-adenosyl-L-methionine:uroporphyrinogen-III C-methyltransferase (EC 2.1.1.107), encoded by k141_128938_9293_7926. KEGG R07237; MetaNetX MNXR110922.
- S-Adenosyl-L-methionine + Precorrin 1 ⇌ S-Adenosyl-homocysteine + Precorrin 2 in the cytosol. S-adenosyl-L-methionine:precorrin-1 C-methyltransferase (EC 2.1.1.107), encoded by k141_128938_9293_7926. KEGG R07238; MetaNetX MNXR110923.

Subsystem: siroheme biosynthesis